glucosinolate biosynthesis from tyrosine in Stanieria cyanosphaera
Subsystem of Stanieria-Cyanosphaera (paromita98/RECONSTRUCTION-OF-GENOME-SCALE-METABOLIC-MODEL), a genome-scale metabolic model of Stanieria cyanosphaera. It holds 7 reactions and 1 gene.

- H2O + L-Cysteine => H+ + Pyruvate + NH3 + H2S in the cytosol. L-Cysteine hydrogen-sulfide-lyase (deaminating; pyruvate-forming) (EC 4.4.1.1, 4.4.1.28), encoded by NC_019748_1_4295754_4296686. KEGG R00782; MetaNetX MNXR96994.
- H2O + L-Cystine <=> Pyruvate + NH3 + Thiocysteine in the cytosol. L-Cystine L-Cysteine-lyase (deaminating) (EC 4.4.1.13, 4.4.1.6, 4.4.1.8), no gene assigned. KEGG R02408; MetaNetX MNXR96943.
- H2O + Cystathionine => Pyruvate + NH3 + Homocysteine in the cytosol. Cystathionine L-homocysteine-lyase (deaminating) (EC 4.4.1.13, 4.4.1.6, 4.4.1.8), no gene assigned.
- H2O + Selenocystathionine => Pyruvate + NH3 + Selenohomocysteine in the cytosol. Selenocystathionine L-homocysteine-lyase (deaminating) (EC 4.4.1.13, 4.4.1.6, 4.4.1.8), no gene assigned. KEGG R04941; MetaNetX MNXR104316.
- H2O + H+ + S-Alkyl-L-cysteine => Pyruvate + NH3 + Alkyl thiol in the cytosol. S-Alkyl-L-cysteine alkylthiol-lyase (deaminating) (EC 4.4.1.13, 4.4.1.6, 4.4.1.8), no gene assigned. KEGG R02953; MetaNetX MNXR107849.
- H2O + H+ + S-Aryl-L-cysteine => Pyruvate + NH3 + RSH in the cytosol. RS-CH2-CH(NH3+)COO- thiol-lyase (deaminating) (EC 4.4.1.13, 4.4.1.6, 4.4.1.8), no gene assigned. KEGG R03528; MetaNetX MNXR108231.
- H2O + (2R)-2-azaniumyl-4-{[(2R)-2-azaniumyl-2-carboxylatoethyl]sulfanyl}butanoate => Pyruvate + NH3 + Homocysteine in the cytosol. L-cystathionine L-homocysteine-lyase (deaminating; pyruvate-forming) (EC 4.4.1.13, 4.4.1.6, 4.4.1.8), no gene assigned.